Microbial metabolism in diverse environments - Corynebacterium breve (part 2 of 2)
KEGG pathway cbre01120
Organism: Corynebacterium breve (Prokaryotes > Bacteria > Actinomycetota > Corynebacterium)
Derived from the reference map by orthology, which does not show that the pathway is active here.

Further reactions:
- 2-Oxoglutarate <=> Succinyl-CoA. 2-Oxoglutarate + CoA + NAD+ <=> Succinyl-CoA + CO2 + NADH + H+ (R08549, EC 1.2.1.105). Catalysed by dihydrolipoyl dehydrogenase: lpdA; multifunctional 2-oxoglutarate metabolism enzyme: QP027_04085.
- L-Glutamate <=> L-Glutamyl-tRNA(Glu). tRNA(Glu) + L-Glutamate + ATP <=> L-Glutamyl-tRNA(Glu) + Diphosphate + AMP (R05578, EC 6.1.1.17). Catalysed by glutamyl-tRNA synthetase: gluQRS (QP027_00405), gltX (QP027_04705).
- L-Glutamyl-tRNA(Glu) <=> (S)-4-Amino-5-oxopentanoate. L-Glutamyl-tRNA(Glu) + NADPH + H+ <=> (S)-4-Amino-5-oxopentanoate + tRNA(Glu) + NADP+ (R04109, EC 1.2.1.70). Catalysed by glutamyl-tRNA reductase: QP027_01030.
- (S)-4-Amino-5-oxopentanoate <=> 5-Aminolevulinate. 5-Aminolevulinate <=> (S)-4-Amino-5-oxopentanoate (R02272, EC 5.4.3.8). Catalysed by glutamate-1-semialdehyde 2,1-aminomutase: hemL (QP027_01100).
- 5-Aminolevulinate <=> Porphobilinogen. 2 5-Aminolevulinate <=> Porphobilinogen + 2 H2O (R00036, EC 4.2.1.24). Catalysed by porphobilinogen synthase: hemB (QP027_01050).
- Porphobilinogen <=> Hydroxymethylbilane. 4 Porphobilinogen + H2O <=> Hydroxymethylbilane + 4 Ammonia (R00084, EC 2.5.1.61). Catalysed by hydroxymethylbilane synthase: hemC (QP027_01035).
- Hydroxymethylbilane <=> Uroporphyrinogen III. Hydroxymethylbilane <=> Uroporphyrinogen III + H2O (R03165, EC 4.2.1.75). Catalysed by uroporphyrinogen III methyltransferase / synthase: QP027_01045.
- Uroporphyrinogen III <=> Precorrin 2. 2 S-Adenosyl-L-methionine + Uroporphyrinogen III <=> 2 S-Adenosyl-L-homocysteine + Precorrin 2 (R03194, EC 2.1.1.107). Catalysed by uroporphyrin-III C-methyltransferase: cobA (QP027_06880); uroporphyrinogen III methyltransferase / synthase: QP027_01045.
- Isocitrate <=> Glyoxylate. Isocitrate <=> Succinate + Glyoxylate (R00479, EC 4.1.3.1). Catalysed by isocitrate/methylisocitrate lyase: aceA.
- 3-Phospho-D-glycerate <=> 3-Phosphonooxypyruvate. 3-Phospho-D-glycerate + NAD+ <=> 3-Phosphonooxypyruvate + NADH + H+ (R01513, EC 1.1.1.95). Catalysed by D-3-phosphoglycerate dehydrogenase / 2-oxoglutarate reductase: serA (QP027_04655).
- D-Fructose 6-phosphate <=> D-Fructose 1,6-bisphosphate. Diphosphate + D-Fructose 6-phosphate <=> Orthophosphate + D-Fructose 1,6-bisphosphate (R00764, EC 2.7.1.90). Catalysed by ATP-dependent phosphofructokinase / diphosphate-dependent phosphofructokinase: QP027_04555.
- D-Ribose 5-phosphate <=> 5-Phospho-alpha-D-ribose 1-diphosphate. ATP + D-Ribose 5-phosphate <=> AMP + 5-Phospho-alpha-D-ribose 1-diphosphate (R01049, EC 2.7.6.1). Catalysed by ribose-phosphate pyrophosphokinase: QP027_03570.
- L-Serine <=> O-Acetyl-L-serine. L-Serine + Acetyl-CoA <=> O-Acetyl-L-serine + CoA (R00586, EC 2.3.1.30). Catalysed by serine O-acetyltransferase: cysE (QP027_09240).
- Hydrogen sulfide + O-Acetyl-L-serine <=> Acetate + L-Cysteine. O-Acetyl-L-serine + Hydrogen sulfide <=> L-Cysteine + Acetate (R00897, EC 2.5.1.47). Catalysed by cysteine synthase: cysK (QP027_09235).
- L-Serine <=> 5,10-Methylenetetrahydromethanopterin. L-Serine + 5,6,7,8-Tetrahydromethanopterin <=> 5,10-Methylenetetrahydromethanopterin + Glycine + H2O (R09099, EC 2.1.2.1). Catalysed by glycine hydroxymethyltransferase: glyA.
- 2-Phospho-D-glycerate <=> 3-Phospho-D-glycerate (R01518, EC 5.4.2.11). Catalysed by 2,3-bisphosphoglycerate-dependent phosphoglycerate mutase: QP027_00975.
- alpha-D-Glucose 6-phosphate <=> beta-D-Fructose 6-phosphate (R02740, EC 5.3.1.9). Catalysed by glucose-6-phosphate isomerase: pgi.
- Toluate <=> cis-1,2-Dihydroxy-4-methylcyclohexa-3,5-diene-1-carboxylate. Toluate + Oxygen + NADPH + H+ <=> cis-1,2-Dihydroxy-4-methylcyclohexa-3,5-diene-1-carboxylate + NADP+ (R05291, EC 1.14.12.-). Catalysed by benzoate/toluate 1,2-dioxygenase subunit alpha: benA; benzoate/toluate 1,2-dioxygenase subunit beta: benB; benzoate/toluate 1,2-dioxygenase reductase component: benC.
- cis-1,2-Dihydroxy-4-methylcyclohexa-3,5-diene-1-carboxylate <=> 4-Methylcatechol. cis-1,2-Dihydroxy-4-methylcyclohexa-3,5-diene-1-carboxylate + NADP+ <=> 4-Methylcatechol + CO2 + NADPH + H+ (R05293, EC 1.3.1.67). Catalysed by dihydroxycyclohexadiene carboxylate dehydrogenase: QP027_08665.
- Benzene-1,2,4-triol <=> 2-Maleylacetate. Benzene-1,2,4-triol + Oxygen <=> 2-Maleylacetate (R03891, EC 1.13.11.37). Catalysed by hydroxyquinol 1,2-dioxygenase: QP027_10720.
- Benzene-1,2,4-triol <=> 3-Hydroxy-cis,cis-muconate. Benzene-1,2,4-triol + Oxygen <=> 3-Hydroxy-cis,cis-muconate (R04061, EC 1.13.11.37). Catalysed by hydroxyquinol 1,2-dioxygenase: QP027_10720.
- 2,5-Dihydroxybenzoate <=> Maleylpyruvate. 2,5-Dihydroxybenzoate + Oxygen <=> Maleylpyruvate (R02656, EC 1.13.11.4). Catalysed by gentisate 1,2-dioxygenase: QP027_03515.
- Maleylpyruvate <=> 3-Fumarylpyruvate (R03868, EC 5.2.1.4). Catalysed by maleylpyruvate isomerase: QP027_03505.
- 3-Fumarylpyruvate <=> Fumarate + Pyruvate. 3-Fumarylpyruvate + H2O <=> Fumarate + Pyruvate (R01085, EC 3.7.1.5). Catalysed by acylpyruvate hydrolase: QP027_03510.
- 3-Hydroxybenzoate <=> 2,5-Dihydroxybenzoate. 3-Hydroxybenzoate + Oxygen + NADH + H+ <=> 2,5-Dihydroxybenzoate + NAD+ + H2O (R02589, EC 1.14.13.24). Catalysed by 3-hydroxybenzoate 6-monooxygenase: QP027_03530.
- Benzoate <=> (1R,6S)-1,6-Dihydroxycyclohexa-2,4-diene-1-carboxylate. Benzoate + NADPH + H+ + Oxygen <=> (1R,6S)-1,6-Dihydroxycyclohexa-2,4-diene-1-carboxylate + NADP+ (R05622, EC 1.14.12.10). Catalysed by benzoate/toluate 1,2-dioxygenase subunit alpha: benA; benzoate/toluate 1,2-dioxygenase subunit beta: benB; benzoate/toluate 1,2-dioxygenase reductase component: benC.
- D-Gluconic acid <=> 6-Phospho-D-gluconate. ATP + D-Gluconic acid <=> ADP + 6-Phospho-D-gluconate (R01737, EC 2.7.1.12). Catalysed by gluconokinase: QP027_08925; gluconokinase: QP027_11165.
- L-Aspartate 4-semialdehyde <=> (2S,4S)-4-Hydroxy-2,3,4,5-tetrahydrodipicolinate. L-Aspartate 4-semialdehyde + Pyruvate <=> (2S,4S)-4-Hydroxy-2,3,4,5-tetrahydrodipicolinate + H2O (R10147, EC 4.3.3.7). Catalysed by 4-hydroxy-tetrahydrodipicolinate synthase: dapA (QP027_06670).
- 3-Hydroxypimeloyl-CoA <=> 3-Oxopimeloyl-CoA. 3-Hydroxypimeloyl-CoA + NAD+ <=> 3-Oxopimeloyl-CoA + NADH + H+ (R05305, EC 1.1.1.35). Catalysed by 3-hydroxyacyl-CoA dehydrogenase: QP027_11145.
- Urea <=> HCO3- + Ammonia. Urea + 2 H2O <=> HCO3- + 2 Ammonia (R13420, EC 3.5.1.5). Catalysed by urease subunit alpha: ureC (QP027_11615); urease subunit beta: QP027_11610; urease subunit gamma: QP027_11605.
- Ammonia <=> L-Glutamine. ATP + L-Glutamate + Ammonia <=> ADP + Orthophosphate + L-Glutamine (R00253, EC 6.3.1.2). Catalysed by glutamine synthetase: glnA (QP027_06785), glnA (QP027_07730), QP027_07795.
- 3'-Phosphoadenylyl sulfate <=> Adenylyl sulfate. 3'-Phosphoadenylyl sulfate + H2O <=> Adenylyl sulfate + Orthophosphate (R00508, EC 3.1.3.7). Catalysed by 3'(2'), 5'-bisphosphate nucleotidase: QP027_02955; bifunctional oligoribonuclease and PAP phosphatase NrnA: QP027_06740.
- O-Succinyl-L-homoserine + Hydrogen sulfide <=> L-Homocysteine + Succinate (R01288, EC 2.5.1.48). Catalysed by cystathionine gamma-synthase: QP027_08760.
- 3-Oxoadipate <=> 2-Maleylacetate. 3-Oxoadipate + NAD+ <=> 2-Maleylacetate + NADH + H+ (R02988, EC 1.3.1.32). Catalysed by maleylacetate reductase: QP027_10715.
- 3-Oxoadipate <=> 2-Maleylacetate. 3-Oxoadipate + NADP+ <=> 2-Maleylacetate + NADPH + H+ (R02989, EC 1.3.1.32). Catalysed by maleylacetate reductase: QP027_10715.
- Thiosulfate <=> Sulfite. Thiosulfate + Cyanide ion <=> Sulfite + Thiocyanate (R01931, EC 2.8.1.1). Catalysed by thiosulfate/3-mercaptopyruvate sulfurtransferase: QP027_02130, QP027_05235, QP027_10015; thiosulfate sulfurtransferase: QP027_02735.
- D-Glucose 1-phosphate <=> UDP-glucose. UTP + D-Glucose 1-phosphate <=> Diphosphate + UDP-glucose (R00289, EC 2.7.7.9). Catalysed by UTP--glucose-1-phosphate uridylyltransferase: QP027_03230.
- UDP-glucose <=> UDP-glucuronate. UDP-glucose + H2O + 2 NAD+ <=> UDP-glucuronate + 2 NADH + 2 H+ (R00286, EC 1.1.1.22). Catalysed by UDPglucose 6-dehydrogenase: QP027_10290.
- O-Phospho-L-serine <=> L-Serine. O-Phospho-L-serine + H2O <=> L-Serine + Orthophosphate (R00582, EC 3.1.3.3). Catalysed by phosphoserine phosphatase: serB (QP027_09095).
- Ethanol <=> Acetaldehyde. Ethanol + NADP+ <=> Acetaldehyde + NADPH + H+ (R00746, EC 1.1.1.2). Catalysed by alcohol dehydrogenase (NADP+): QP027_00165.
- Ethanol <=> Acetaldehyde. Ethanol + NAD+ <=> Acetaldehyde + NADH + H+ (R00754, EC 1.1.1.1). Catalysed by alcohol dehydrogenase, propanol-preferring: QP027_12265, QP027_12270, QP027_12275.
- D-Fructose 1-phosphate <=> Glycerone phosphate. D-Fructose 1-phosphate <=> Glycerone phosphate + D-Glyceraldehyde (R02568, EC 4.1.2.13). Catalysed by fructose-bisphosphate aldolase, class II: fbaA.
- beta-D-Glucose <=> beta-D-Glucose 6-phosphate. ATP + beta-D-Glucose <=> ADP + beta-D-Glucose 6-phosphate (R01600, EC 2.7.1.2). Catalysed by glucokinase: QP027_07595.
- beta-D-Glucose <=> beta-D-Glucose 6-phosphate. Polyphosphate + beta-D-Glucose <=> Polyphosphate + beta-D-Glucose 6-phosphate (R02187, EC 2.7.1.63). Catalysed by polyphosphate glucokinase: QP027_06330.
- alpha-D-Glucose <=> alpha-D-Glucose 6-phosphate. ATP + alpha-D-Glucose <=> ADP + alpha-D-Glucose 6-phosphate (R01786, EC 2.7.1.2). Catalysed by glucokinase: QP027_07595.
- alpha-D-Glucose <=> alpha-D-Glucose 6-phosphate. Polyphosphate + alpha-D-Glucose <=> Polyphosphate + alpha-D-Glucose 6-phosphate (R02189, EC 2.7.1.63). Catalysed by polyphosphate glucokinase: QP027_06330.
- D-Glucose 1-phosphate <=> alpha-D-Glucose 6-phosphate (R00959, EC 5.4.2.2). Catalysed by phosphoglucomutase: pgm (QP027_09170).
- Benzoyl phosphate <=> Benzoate. Benzoyl phosphate + H2O <=> Benzoate + Orthophosphate (R01421, EC 3.6.1.7). Catalysed by acylphosphatase: QP027_07150.
- L-Homoserine <=> O-Phospho-L-homoserine. ATP + L-Homoserine <=> ADP + O-Phospho-L-homoserine (R01771, EC 2.7.1.39). Catalysed by homoserine kinase: thrB (QP027_04260).
- O-Phospho-L-homoserine <=> L-Threonine. O-Phospho-L-homoserine + H2O <=> L-Threonine + Orthophosphate (R01466, EC 4.2.3.1). Catalysed by threonine synthase: thrC (QP027_07775).
- L-Homoserine <=> L-Aspartate 4-semialdehyde. L-Homoserine + NAD+ <=> L-Aspartate 4-semialdehyde + NADH + H+ (R01773, EC 1.1.1.3). Catalysed by homoserine dehydrogenase: QP027_04255.
- L-Homoserine <=> L-Aspartate 4-semialdehyde. L-Homoserine + NADP+ <=> L-Aspartate 4-semialdehyde + NADPH + H+ (R01775, EC 1.1.1.3). Catalysed by homoserine dehydrogenase: QP027_04255.
- L-Homoserine <=> O-Succinyl-L-homoserine. Succinyl-CoA + L-Homoserine <=> CoA + O-Succinyl-L-homoserine (R01777, EC 2.3.1.46). Catalysed by homoserine O-acetyltransferase/O-succinyltransferase: QP027_01975.
- (S)-Lactate <=> Pyruvate. (S)-Lactate + NAD+ <=> Pyruvate + NADH + H+ (R00703, EC 1.1.1.27). Catalysed by L-lactate dehydrogenase: QP027_10615.
- D-Mannonate <=> D-Fructuronate. D-Mannonate + NAD+ <=> D-Fructuronate + NADH + H+ (R02454, EC 1.1.1.57). Catalysed by fructuronate reductase: QP027_08915.
- meso-2,6-Diaminoheptanedioate <=> L-Lysine. meso-2,6-Diaminoheptanedioate <=> L-Lysine + CO2 (R00451, EC 4.1.1.20). Catalysed by diaminopimelate decarboxylase: lysA (QP027_04250).
- D-Fructose <=> D-Fructose 1-phosphate. Protein N(pi)-phospho-L-histidine + D-Fructose <=> Protein histidine + D-Fructose 1-phosphate (R03232, EC 2.7.1.202). Catalysed by fructose PTS system EIIBC or EIIC component: QP027_06480.
- 2-Carboxy-2,5-dihydro-5-oxofuran-2-acetate <=> 2-Oxo-2,3-dihydrofuran-5-acetate. 2-Carboxy-2,5-dihydro-5-oxofuran-2-acetate <=> 2-Oxo-2,3-dihydrofuran-5-acetate + CO2 (R03470, EC 4.1.1.44). Catalysed by 4-carboxymuconolactone decarboxylase: QP027_01320.
- D-Allose 6-phosphate <=> D-Allulose 6-phosphate (R09030, EC 5.3.1.6). Catalysed by ribose 5-phosphate isomerase B: QP027_08725.
- 2-Chloromaleylacetate <=> 2-Maleylacetate. 2-Chloromaleylacetate + NADH <=> 2-Maleylacetate + NAD+ + Cl- (R05355, EC 1.3.1.32). Catalysed by maleylacetate reductase: QP027_10715.
- O-Phospho-L-serine <=> 3-Phosphonooxypyruvate. O-Phospho-L-serine + 2-Oxoglutarate <=> 3-Phosphonooxypyruvate + L-Glutamate (R04173, EC 2.6.1.52). Catalysed by phosphoserine aminotransferase: serC (QP027_02885).
- 2,3,4,5-Tetrahydrodipicolinate <=> (2S,4S)-4-Hydroxy-2,3,4,5-tetrahydrodipicolinate. 2,3,4,5-Tetrahydrodipicolinate + NAD+ + H2O <=> (2S,4S)-4-Hydroxy-2,3,4,5-tetrahydrodipicolinate + NADH + H+ (R04198, EC 1.17.1.8). Catalysed by 4-hydroxy-tetrahydrodipicolinate reductase: dapB (QP027_06680).
- 2,3,4,5-Tetrahydrodipicolinate <=> (2S,4S)-4-Hydroxy-2,3,4,5-tetrahydrodipicolinate. 2,3,4,5-Tetrahydrodipicolinate + NADP+ + H2O <=> (2S,4S)-4-Hydroxy-2,3,4,5-tetrahydrodipicolinate + NADPH + H+ (R04199, EC 1.17.1.8). Catalysed by 4-hydroxy-tetrahydrodipicolinate reductase: dapB.
- 3-Chloro-cis,cis-muconate <=> Protoanemonin. 3-Chloro-cis,cis-muconate <=> Protoanemonin + Hydrochloric acid + CO2 (R05390, EC 5.5.1.1). Catalysed by muconate cycloisomerase: QP027_08640.
- 2-Bromomaleylacetate <=> 2-Maleylacetate. 2-Bromomaleylacetate + NADH + H+ <=> 2-Maleylacetate + NAD+ + Bromide (R07781, EC 1.3.1.32). Catalysed by maleylacetate reductase: QP027_10715.
- 2,3,4,5-Tetrahydrodipicolinate <=> N-Succinyl-2-L-amino-6-oxoheptanedioate. Succinyl-CoA + 2,3,4,5-Tetrahydrodipicolinate + H2O <=> CoA + N-Succinyl-2-L-amino-6-oxoheptanedioate (R04365, EC 2.3.1.117). Catalysed by 2,3,4,5-tetrahydropyridine-2,6-dicarboxylate N-succinyltransferase: dapD (QP027_03975), QP027_03990.
- N-Succinyl-LL-2,6-diaminoheptanedioate <=> N-Succinyl-2-L-amino-6-oxoheptanedioate. N-Succinyl-LL-2,6-diaminoheptanedioate + 2-Oxoglutarate <=> N-Succinyl-2-L-amino-6-oxoheptanedioate + L-Glutamate (R04475, EC 2.6.1.17). Catalysed by acetylornithine/N-succinyldiaminopimelate aminotransferase: QP027_05110; N-succinyldiaminopimelate aminotransferase: QP027_02805.
- 4-Methylmuconolactone <=> 3-Methyl-cis,cis-hexadienedioate (R05300, EC 5.5.1.1). Catalysed by muconate cycloisomerase: QP027_08640.
- trans-3-Chloro-2-propene-1-ol <=> trans-3-Chloroallyl aldehyde. trans-3-Chloro-2-propene-1-ol + NAD+ <=> trans-3-Chloroallyl aldehyde + NADH + H+ (R05233, EC 1.1.1.1). Catalysed by alcohol dehydrogenase, propanol-preferring: QP027_12265, QP027_12270, QP027_12275.
- cis-3-Chloro-2-propene-1-ol <=> cis-3-Chloroallyl aldehyde. cis-3-Chloro-2-propene-1-ol + NAD+ <=> cis-3-Chloroallyl aldehyde + NADH + H+ (R05234, EC 1.1.1.1). Catalysed by alcohol dehydrogenase, propanol-preferring: QP027_12265, QP027_12270, QP027_12275.
- 2,4-Dichlorophenol <=> 3,5-Dichlorocatechol. 2,4-Dichlorophenol + Oxygen + NADPH + H+ <=> 3,5-Dichlorocatechol + NADP+ + H2O (R03997, EC 1.14.13.20). Catalysed by 2,4-dichlorophenol 6-monooxygenase: QP027_01750, QP027_10725.
- Phenylpropanoate <=> cis-3-(Carboxy-ethyl)-3,5-cyclo-hexadiene-1,2-diol. Phenylpropanoate + Oxygen + NADH + H+ <=> cis-3-(Carboxy-ethyl)-3,5-cyclo-hexadiene-1,2-diol + NAD+ (R06782, EC 1.14.12.19). Catalysed by 3-phenylpropionate/trans-cinnamate dioxygenase ferredoxin component: QP027_11325.
- 4-Chlorophenol <=> 4-Chlorocatechol. 4-Chlorophenol + Oxygen + NADPH + H+ <=> 4-Chlorocatechol + NADP+ + H2O (R05441, EC 1.14.13.20). Catalysed by 2,4-dichlorophenol 6-monooxygenase: QP027_01750, QP027_10725.
- 4-Chlorocatechol <=> 3-Chloro-cis,cis-muconate. 4-Chlorocatechol + Oxygen <=> 3-Chloro-cis,cis-muconate (R04258, EC 1.13.11.1). Catalysed by catechol 1,2-dioxygenase: catA.
- 2,5-Dichloro-4-oxohex-2-enedioate <=> 2-Chloro-3-oxoadipate. 2,5-Dichloro-4-oxohex-2-enedioate + 2 NADH + 2 H+ <=> 2-Chloro-3-oxoadipate + Hydrochloric acid + 2 NAD+ (R06848, EC 1.3.1.32). Catalysed by maleylacetate reductase: QP027_10715.
- 1-Hydroxymethylnaphthalene <=> 1-Naphthaldehyde. 1-Hydroxymethylnaphthalene + NAD+ <=> 1-Naphthaldehyde + NADH + H+ (R06917, EC 1.1.1.1). Catalysed by alcohol dehydrogenase, propanol-preferring: QP027_12265, QP027_12270, QP027_12275.
- (2-Naphthyl)methanol <=> 2-Naphthaldehyde. (2-Naphthyl)methanol + NAD+ <=> 2-Naphthaldehyde + NADH + H+ (R06927, EC 1.1.1.1). Catalysed by alcohol dehydrogenase, propanol-preferring: QP027_12265, QP027_12270, QP027_12275.
- 2,4-Diamino-6-nitrotoluene <=> 2,4-Diamino-6-hydroxylaminotoluene (R08034, EC 1.12.99.6, 1.2.7.1). Catalysed by pyruvate ferredoxin oxidoreductase alpha subunit: QP027_04945; pyruvate ferredoxin oxidoreductase beta subunit: QP027_04940; pyruvate ferredoxin oxidoreductase gamma subunit: QP027_04950; hydrogenase large subunit: QP027_02460; hydrogenase small subunit: QP027_02465.
- 2-Fluorobenzoate <=> 2-Fluorocyclohexadiene-cis,cis-1,2-diol-1-carboxylate. 2-Fluorobenzoate + NADH + H+ + Oxygen <=> 2-Fluorocyclohexadiene-cis,cis-1,2-diol-1-carboxylate + NAD+ (R08100, EC 1.14.12.10). Catalysed by benzoate/toluate 1,2-dioxygenase subunit alpha: benA; benzoate/toluate 1,2-dioxygenase subunit beta: benB; benzoate/toluate 1,2-dioxygenase reductase component: benC.
- 2-Fluorobenzoate <=> 6-Fluorocyclohexadiene-cis,cis-1,2-diol-1-carboxylate. 2-Fluorobenzoate + NADH + H+ + Oxygen <=> 6-Fluorocyclohexadiene-cis,cis-1,2-diol-1-carboxylate + NAD+ (R08101, EC 1.14.12.10). Catalysed by benzoate/toluate 1,2-dioxygenase subunit alpha: benA; benzoate/toluate 1,2-dioxygenase subunit beta: benB; benzoate/toluate 1,2-dioxygenase reductase component: benC.
- 3-Fluorocatechol <=> 2-Fluoro-cis,cis-muconate. 3-Fluorocatechol + Oxygen <=> 2-Fluoro-cis,cis-muconate (R08114, EC 1.13.11.1). Catalysed by catechol 1,2-dioxygenase: catA.
- 4-Fluorocatechol <=> 3-Fluoro-cis,cis-muconate. 4-Fluorocatechol + Oxygen <=> 3-Fluoro-cis,cis-muconate (R08115, EC 1.13.11.1). Catalysed by catechol 1,2-dioxygenase: catA.
- 3-Fluoro-cis,cis-muconate <=> 4-Fluoromuconolactone (R08116, EC 5.5.1.1). Catalysed by muconate cycloisomerase: QP027_08640.
- 3-Fluorobenzoate <=> 3-Fluorocyclohexadiene-cis,cis-1,2-diol-1-carboxylate. 3-Fluorobenzoate + NADH + Oxygen + H+ <=> 3-Fluorocyclohexadiene-cis,cis-1,2-diol-1-carboxylate + NAD+ (R08108, EC 1.14.12.10). Catalysed by benzoate/toluate 1,2-dioxygenase subunit alpha: benA; benzoate/toluate 1,2-dioxygenase subunit beta: benB; benzoate/toluate 1,2-dioxygenase reductase component: benC.
- 3-Fluorocyclohexadiene-cis,cis-1,2-diol-1-carboxylate <=> 3-Fluorocatechol. 3-Fluorocyclohexadiene-cis,cis-1,2-diol-1-carboxylate + NAD+ <=> 3-Fluorocatechol + NADH + CO2 + H+ (R08111, EC 1.3.1.25). Catalysed by dihydroxycyclohexadiene carboxylate dehydrogenase: QP027_08665.
- 3-Fluorobenzoate <=> 5-Fluorocyclohexadiene-cis,cis-1,2-diol-1-carboxylate. 3-Fluorobenzoate + NADH + H+ + Oxygen <=> 5-Fluorocyclohexadiene-cis,cis-1,2-diol-1-carboxylate + NAD+ (R08109, EC 1.14.12.10). Catalysed by benzoate/toluate 1,2-dioxygenase subunit alpha: benA; benzoate/toluate 1,2-dioxygenase subunit beta: benB; benzoate/toluate 1,2-dioxygenase reductase component: benC.
- 5-Fluorocyclohexadiene-cis,cis-1,2-diol-1-carboxylate <=> 4-Fluorocatechol. 5-Fluorocyclohexadiene-cis,cis-1,2-diol-1-carboxylate + NAD+ <=> 4-Fluorocatechol + NADH + CO2 + H+ (R08112, EC 1.3.1.25). Catalysed by dihydroxycyclohexadiene carboxylate dehydrogenase: QP027_08665.
- 4-Fluorobenzoate <=> 4-Fluorocyclohexadiene-cis,cis-1,2-diol-1-carboxylate. 4-Fluorobenzoate + NADH + H+ + Oxygen <=> 4-Fluorocyclohexadiene-cis,cis-1,2-diol-1-carboxylate + NAD+ (R08110, EC 1.14.12.10). Catalysed by benzoate/toluate 1,2-dioxygenase subunit alpha: benA; benzoate/toluate 1,2-dioxygenase subunit beta: benB; benzoate/toluate 1,2-dioxygenase reductase component: benC.
- 4-Fluorocyclohexadiene-cis,cis-1,2-diol-1-carboxylate <=> 4-Fluorocatechol. 4-Fluorocyclohexadiene-cis,cis-1,2-diol-1-carboxylate + NAD+ <=> 4-Fluorocatechol + NADH + CO2 + H+ (R08113, EC 1.3.1.25). Catalysed by dihydroxycyclohexadiene carboxylate dehydrogenase: QP027_08665.
- Tetrachlorocatechol <=> Tetrachloro-cis,cis-muconate. Tetrachlorocatechol + Oxygen <=> Tetrachloro-cis,cis-muconate (R09134, EC 1.13.11.1). Catalysed by catechol 1,2-dioxygenase: catA.
- 2,3,5-Trichloromaleylacetate <=> 2,4-Dichloro-3-oxoadipate. 2,3,5-Trichloromaleylacetate + 2 NADH + 2 H+ <=> 2,4-Dichloro-3-oxoadipate + 2 NAD+ + Hydrochloric acid (R09137, EC 1.3.1.32). Catalysed by maleylacetate reductase: QP027_10715.
- 2,3,5-Trichloromaleylacetate <=> 2,4-Dichloro-3-oxoadipate. 2,3,5-Trichloromaleylacetate + 2 NADPH + 2 H+ <=> 2,4-Dichloro-3-oxoadipate + 2 NADP+ + Hydrochloric acid (R09138, EC 1.3.1.32). Catalysed by maleylacetate reductase: QP027_10715.
- 2-Chloro-5-methylmaleylacetate <=> 5-Methylmaleylacetate. 2-Chloro-5-methylmaleylacetate + NADH + H+ <=> 5-Methylmaleylacetate + NAD+ + Hydrochloric acid (R09223, EC 1.3.1.32). Catalysed by maleylacetate reductase: QP027_10715.
- 5-Methylmaleylacetate <=> 2-Methyl-3-oxoadipate. 5-Methylmaleylacetate + NADH + H+ <=> 2-Methyl-3-oxoadipate + NAD+ (R09224, EC 1.3.1.32). Catalysed by maleylacetate reductase: QP027_10715.
- Methanesulfonic acid <=> Sulfite. Methanesulfonic acid + Reduced FMN + Oxygen <=> FMN + Sulfite + H2O + Formaldehyde (R10206, EC 1.14.14.34, 1.14.14.5). Catalysed by FMN reductase: QP027_06060.
- 2-Aminoethylphosphonate <=> Phosphonoacetaldehyde. 2-Aminoethylphosphonate + Oxygen + H2O <=> Phosphonoacetaldehyde + Ammonia + Hydrogen peroxide (R13389, EC 1.5.3.27). Catalysed by 2-(methylaminoethyl)phosphonate oxidase: QP027_08295.

Modules complete in this genome:
- Pentose phosphate pathway (Pentose phosphate cycle) (M00004)
- Pentose phosphate pathway, oxidative phase, glucose-6P => ribulose-5P (M00006)
- Pentose phosphate pathway, non-oxidative phase, fructose-6P => ribose-5P (M00007)
- Benzoate degradation, benzoate => catechol / methylbenzoate => methylcatechol (M00551)
- Catechol ortho-cleavage, catechol => 3-oxoadipate (M00568)
- Phosphate acetyltransferase-acetate kinase pathway, acetyl-CoA => acetate (M00579)
- Methylcitrate cycle (M00982)

Related pathways:
- Glycolysis / Gluconeogenesis; Citrate cycle (TCA cycle); Pentose phosphate pathway; Fructose and mannose metabolism; Purine metabolism; Glycine, serine and threonine metabolism; Lysine biosynthesis; Lysine degradation; Tyrosine metabolism; Phenylalanine metabolism; Chlorocyclohexane and chlorobenzene degradation; Benzoate degradation; Fluorobenzoate degradation; Inositol phosphate metabolism; Pyruvate metabolism; Xylene degradation; Toluene degradation; Chloroalkane and chloroalkene degradation; Naphthalene degradation; Glyoxylate and dicarboxylate metabolism; Nitrotoluene degradation; Methane metabolism; Carbon fixation by Calvin cycle; Other carbon fixation pathways; Vitamin B6 metabolism; Nicotinate and nicotinamide metabolism; Nitrogen metabolism; Sulfur metabolism
